# Citrate cycle (TCA cycle) - Dehalococcoides mccartyi CG4
KEGG pathway dmy00020
Organism: Dehalococcoides mccartyi CG4 (Prokaryotes > Bacteria > Chloroflexota > Dehalococcoides)
Genes are placed on KEGG's reference pathway by orthology. The organism may not use every step.
Class: Metabolism > Carbohydrate metabolism

The citrate cycle (TCA cycle, Krebs cycle) is an important aerobic pathway for the final steps of the oxidation of carbohydrates and fatty acids. The cycle starts with acetyl-CoA, the activated form of acetate, derived from glycolysis and pyruvate oxidation for carbohydrates and from beta oxidation of fatty acids. The two-carbon acetyl group in acetyl-CoA is transferred to the four-carbon compound of oxaloacetate to form the six-carbon compound of citrate. In a series of reactions two carbons in citrate are oxidized to CO2 and the reaction pathway supplies NADH for use in the oxidative phosphorylation and other metabolic processes. The pathway also supplies important precursor metabolites including 2-oxoglutarate. At the end of the cycle the remaining four-carbon part is transformed back to oxaloacetate. According to the genome sequence data, many organisms seem to lack genes for the full cycle, but contain genes for specific segments.

[Citrate cycle, first carbon oxidation, oxaloacetate => 2-oxoglutarate (module M00010, partly present)]
(1) Oxaloacetate + Acetyl-CoA <=> Citrate. Citrate + CoA <=> Acetyl-CoA + H2O + Oxaloacetate (R00351, EC 2.3.3.3). Catalysed by citrate (Re)-synthase: X793_07435.
(2) Citrate <=> Isocitrate. Reaction R01325 then R01900 or R01324. No gene is listed for this step.
(3) Isocitrate <=> 2-Oxoglutarate. Isocitrate + NAD+ <=> 2-Oxoglutarate + CO2 + NADH + H+ (R00709, EC 1.1.1.41). Catalysed by isocitrate dehydrogenase (NAD+): X793_01930.

[Further reactions]
* Fumarate <=> (S)-Malate. (S)-Malate <=> Fumarate + H2O (R01082, EC 4.2.1.2). Catalysed by fumarate hydratase subunit alpha: X793_01945; fumarate hydratase subunit beta: X793_01950.
* (S)-Malate <=> Oxaloacetate. (S)-Malate + NAD+ <=> Oxaloacetate + NADH + H+ (R00342, EC 1.1.1.37). Catalysed by malate dehydrogenase: X793_01935.
* Pyruvate <=> Acetyl-CoA. 2 Reduced ferredoxin + Acetyl-CoA + CO2 + 2 H+ <=> 2 Oxidized ferredoxin + Pyruvate + CoA (R01196, EC 1.2.7.1). Catalysed by pyruvate ferredoxin oxidoreductase alpha subunit: porA (X793_03105); pyruvate ferredoxin oxidoreductase beta subunit: X793_03110; pyruvate ferredoxin oxidoreductase delta subunit: X793_03100; pyruvate ferredoxin oxidoreductase gamma subunit: X793_03095.
* Pyruvate => Oxaloacetate. ATP + Pyruvate + HCO3- <=> ADP + Orthophosphate + Oxaloacetate (R00344, EC 6.4.1.1). Catalysed by pyruvate carboxylase subunit A: X793_00630; pyruvate carboxylase subunit B: X793_00625.

[Compounds on the reference map, across all species]
Pyruvate; Acetyl-CoA; 2-Oxoglutarate; Oxaloacetate; Succinate; Thiamin diphosphate; Phosphoenolpyruvate; Succinyl-CoA; Fumarate; (S)-Malate; Citrate; Isocitrate; cis-Aconitate; 2-(alpha-Hydroxyethyl)thiamine diphosphate; Oxalosuccinate; 3-Carboxy-1-hydroxypropyl-ThPP; Enzyme N6-(lipoyl)lysine; Enzyme N6-(dihydrolipoyl)lysine; [Dihydrolipoyllysine-residue succinyltransferase] S-succinyldihydrolipoyllysine; [Dihydrolipoyllysine-residue acetyltransferase] S-acetyldihydrolipoyllysine

[Modules complete in this genome]
* Pyruvate oxidation, pyruvate => acetyl-CoA (M00307)

[Related pathways]
* Glycolysis / Gluconeogenesis; Fatty acid biosynthesis; Oxidative phosphorylation; Arginine biosynthesis; Alanine, aspartate and glutamate metabolism; Valine, leucine and isoleucine degradation; D-Amino acid metabolism; Glyoxylate and dicarboxylate metabolism
